One subsystem of GCA_000018045.1 (dienerlab/2026_strain_course), a genome-scale metabolic model of an organism or community that the file does not name: 3 reactions and 8 genes.

1. 3-oxoadipate:NAD+ oxidoreductase, EC 1.3.1.32
   H+ + NADH + Maleylacetate -> NAD + 3-Oxoadipate  (cytosol)
   Genes: CP000822_1_1206 or CP000822_1_1231 or CP000822_1_1289 or CP000822_1_2136 or CP000822_1_3325 or CP000822_1_3338 or CP000822_1_3857 or CP000822_1_4186
   KEGG R02988; MetaNetX MNXR107871

2. 3-oxoadipate:NADP+ oxidoreductase, EC 1.3.1.32
   H+ + NADPH + Maleylacetate -> NADP + 3-Oxoadipate  (cytosol)
   Genes: CP000822_1_1206 or CP000822_1_1231 or CP000822_1_1289 or CP000822_1_2136 or CP000822_1_3325 or CP000822_1_3338 or CP000822_1_3857 or CP000822_1_4186
   KEGG R02989; MetaNetX MNXR107872

3. maleylacetate reductase, EC 1.3.1.32
   H+ + NADH + 5-Methylmaleylacetate -> NAD + 2-Methyl-3-oxoadipate  (cytosol)
   Genes: CP000822_1_1206 or CP000822_1_1231 or CP000822_1_1289 or CP000822_1_2136 or CP000822_1_3325 or CP000822_1_3338 or CP000822_1_3857 or CP000822_1_4186

Subsystem: 2,4,6-trichlorophenol degradation